AGORA2 Escherichia coli 95 0943: Thiamine metabolism
Organism: Escherichia coli 95 0943
15 reactions and 22 genes.

- 5-amino-1-(5-phospho-D-ribosyl)imidazole + H2O → 4-Amino-5-hydroxymethyl-2-methylpyrimidine + glycolaldehyde + 0.5 O2 + phosphate in the cytosol. 4-amino-5-hydroxymethyl-2-methylpyrimidine synthetase, encoded by EC950943_RS01555. MetaNetX MNXR80464.
- 4-Amino-5-hydroxymethyl-2-methylpyrimidine + ATP → 4-Amino-2-methyl-5-phosphomethylpyrimidine + ADP + H+ in the cytosol. hydroxymethylpyrimidine kinase (ATP) (EC 2.7.1.49), encoded by EC950943_RS11370. MetaNetX MNXR2985.
- 4-Amino-2-methyl-5-phosphomethylpyrimidine + ATP → 2-Methyl-4-amino-5-hydroxymethylpyrimidine diphosphate + ADP in the cytosol. phosphomethylpyrimidine kinase (EC 2.7.4.7), encoded by 1005408.3.2891_18.peg. MetaNetX MNXR69768.
- 2-Methyl-4-amino-5-hydroxymethylpyrimidine diphosphate + 4-Methyl-5-(2-phosphoethyl)-thiazole + H+ → Diphosphate + Thiamin monophosphate in the cytosol. thiamine-phosphate diphosphorylase (EC 2.5.1.3), encoded by EC950943_RS01560. MetaNetX MNXR55960.
- H2O + Thiamin monophosphate → phosphate + Thiamin in the cytosol. Thiamin Phosphatase (EC 3.1.3.1, 3.1.3.100, 3.1.3.2), encoded by WP_001302045.1. KEGG R02135; MetaNetX MNXR104823.
- ATP + Thiamin → ADP + H+ + Thiamin monophosphate in the cytosol. thiamine kinase (EC 2.7.1.89), encoded by EC950943_RS17445 or WP_001116570.1.
- ATP + Thiamin monophosphate → ADP + Thiamine diphosphate in the cytosol. thiamine-phosphate kinase (EC 2.7.4.16), encoded by WP_000742111.1 or EC950943_RS21950.
- 2-Methyl-4-amino-5-hydroxymethylpyrimidine diphosphate + 4-Methyl-5-[2-(phosphonooxy)ethyl]-1,3-thiazole-2-carboxylate + 2 H+ ⇌ CO2 + Diphosphate + Thiamin monophosphate in the cytosol. Thiamine-phosphate diphosphorylase, encoded by 1005408.3.5036_5.peg.
- H2O + Thiamin → 4-Amino-5-hydroxymethyl-2-methylpyrimidine + 4-Methyl-5-(2-hydroxyethyl)-thiazole + H+ in the cytosol. thiaminase (EC 3.5.99.2), encoded by EC950943_RS20765 or WP_001237072.1. MetaNetX MNXR5106.
- 4-Methyl-5-(2-hydroxyethyl)-thiazole + ATP → 4-Methyl-5-(2-phosphoethyl)-thiazole + ADP + H+ in the cytosol. hydroxyethylthiazole kinase (EC 2.7.1.50), encoded by EC950943_RS11365 or WP_001195634.1. MetaNetX MNXR2946.
- 5-amino-1-(5-phospho-D-ribosyl)imidazole + H2O + NAD+ → 4-Amino-2-methyl-5-phosphomethylpyrimidine + 2 Formate + 3 H+ + NADH in the cytosol. 4-amino-2-methyl-5-phosphomethylpyrimidine synthetase, no gene assigned. MetaNetX MNXR68362.
- 5-amino-1-(5-phospho-D-ribosyl)imidazole + S-Adenosyl-L-methionine → 4-Amino-2-methyl-5-phosphomethylpyrimidine + carbon monoxide + 5-Deoxyadenosine + Formate + 2 H+ + L-methionine in the cytosol. 4-amino-2-methyl-5-phosphomethylpyrimidine synthetase, encoded by 1005408.3.5037_16.peg.
- Adenylyl-[ThiS protein] + S-sulfanylcysteine-[IscS protein] + NADPH ⇌ AMP + HS-[IscS protein] + NADP+ + Thiocarboxy-[ThiS protein] in the cytosol. tRNA uracil 4-sulfurtransferase, encoded by 1005408.3.623_15.peg.
- 1-deoxy-D-xylulose 5-phosphate + Iminoglycine + Thiocarboxy-[ThiS protein] ⇌ 2-[(2R,5Z)-2-Carboxy-4-methylthiazol-5(2H)-ylidene]ethyl phosphate + 2 H2O + H+ + [ThiS protein] in the cytosol. Thiazole synthase, encoded by 1005408.3.5033.peg.
- ATP + L-cysteine + 1-deoxy-D-xylulose 5-phosphate + L-tyrosine → 4-Hydroxy-benzyl alcohol + 4-Methyl-5-(2-phosphoethyl)-thiazole + L-alanine + AMP + CO2 + H2O + H+ + Diphosphate in the cytosol. thiazole phosphate synthesis, encoded by EC950943_RS01565 and unknown gene and WP_000144581.1 and unknown gene and EC950943_RS01575 and (WP_001166238.1 or EC950943_RS01570). MetaNetX MNXR69971.

Genes: EC950943_RS01555, 1005408.3.5037_16.peg, 1005408.3.5033.peg, EC950943_RS11365, WP_001195634.1, EC950943_RS11370, 1005408.3.2891_18.peg, 1005408.3.623_15.peg, WP_001302045.1, EC950943_RS01565, WP_000144581.1, EC950943_RS01575, WP_001166238.1, EC950943_RS01570, EC950943_RS17445, WP_001116570.1, EC950943_RS20765, WP_001237072.1, WP_000742111.1, EC950943_RS21950, EC950943_RS01560, 1005408.3.5036_5.peg